iBsu1147R (tibbdc/ECMpy): Citric Acid Cycle
Organism: Bacillus subtilis subsp. subtilis str. 168
10 reactions and 16 genes.
The model file names no subsystems; reactions are grouped by the subsystem or pathway that their identifiers have in BiGG, VMH, KEGG or MetaCyc, so a group may be only a fragment of its pathway.

1. Malate dehydrogenase (EC 1.1.1.37);(R)-2-hydroxyacid dehydrogenase, similar to L-sulfolactate dehydrogenase (EC 1.1.1.272)(BSU12320)
   (S)-Malate + NAD+ ⇌ H+ + NADH + Oxaloacetate  (cytosol)
   Genes: yjmC or mdh

2. Citrate synthase (si) (EC 2.3.3.1)
   Acetyl-CoA + H2O + Oxaloacetate → Citrate + CoA + H+  (cytosol)
   Genes: citZ or citA

3. 2-methylisocitrate dehydratase (EC 4.2.1.99)|Aconitate hydratase (EC 4.2.1.3)
   Citrate ⇌ cis-Aconitate + H2O  (cytosol)
   Genes: citB

4. 2-methylisocitrate dehydratase (EC 4.2.1.99)|Aconitate hydratase (EC 4.2.1.3)
   Isocitrate ⇌ cis-Aconitate + H2O  (cytosol)
   Genes: citB

5. Succinyl-CoA ligase [ADP-forming] beta chain (EC 6.2.1.5);Succinyl-CoA ligase [ADP-forming] alpha chain (EC 6.2.1.5)(BSU16100)
   ATP + CoA + Succinate ⇌ ADP + Orthophosphate + Succinyl-CoA  (cytosol)
   Genes: sucC and sucD

6. Succinate dehydrogenase iron-sulfur protein (EC 1.3.99.1);Succinate dehydrogenase flavoprotein subunit (EC 1.3.99.1)(BSU28440);Succinate dehydrogenase cytochrome b558 subunit(BSU28450)
   FAD + Succinate ⇌ FADH2 + Fumarate  (cytosol)
   Genes: sdhB and sdhA and sdhC

7. Fumarate hydratase class II (EC 4.2.1.2)
   (S)-Malate ⇌ Fumarate + H2O  (cytosol)
   Genes: fumC

8. Isocitrate dehydrogenase [NADP] (EC 1.1.1.42)
   Isocitrate + NADP+ → 2-Oxoglutarate + CO2 + NADPH  (cytosol)
   Genes: icd

9. 2-succinyl-5-enolpyruvyl-6-hydroxy-3-cyclohexene-1-carboxylic-acid synthase (EC 2.2.1.9)
   2-Oxoglutarate + H+ → CO2 + Succinate semialdehyde  (cytosol)
   Genes: menD

10. 2-oxoglutarate dehydrogenase complex, EC 1.2.1.52, 1.2.4.2, 1.8.1.4
   2-Oxoglutarate + CoA + NAD+ → CO2 + NADH + Succinyl-CoA  (cytosol)
   Genes: odhB and odhA and pdhD